Galactose metabolism in Neisseria meningitidis serogroup B (strain M04-240196)
Subsystem of Path2Models BMID000000142741, a genome-scale metabolic model of Neisseria meningitidis serogroup B (strain M04-240196). It holds 5 reactions and 4 genes.
The model assigns no subsystems; reactions are grouped by the KEGG pathway of their KEGG reaction, so a group may be only a fragment of its pathway. Arrows are two-way because the pipeline did not curate directions.

reaction | equation | compartment | EC | gene rule | PMID
MNXR34277_i: alpha-D-Glucose 1-phosphate 1,6-phosphomutase | alpha-D-glucose 6-phosphate(2-) <=> alpha-D-glucose 1-phosphate(2-) | intracellular | 5.4.2.10, 5.4.2.2, 5.4.2.5, 5.4.2.6, 5.4.2.8 | NMBM04240196_1374 | -
MNXR37123_i: UTP:alpha-D-glucose-1-phosphate uridylyltransferase | H(+) + diphosphate(3-) + UDP-D-glucose(2-) <=> H(+) + UTP (3-) + alpha-D-glucose 1-phosphate(2-) | intracellular | 2.7.7.9 | NMBM04240196_1529 | -
MNXR14890_i: ATP:alpha-D-glucose 6-phosphotransferase | H(+) + alpha-D-glucose 6-phosphate(2-) + ADP <=> ATP + alpha-D-glucose | intracellular | 2.7.1.1, 2.7.1.2 | NMBM04240196_0816 | -
MNXR14892_i: alpha-D-Glucose 6-phosphate phosphohydrolase | H2O + alpha-D-glucose 6-phosphate(2-) <=> phosphate + alpha-D-glucose | intracellular | 3.1.3.9 | NMBM04240196_0816 | -
MNXR55998_i: UDP-glucose 4-epimerase | UDP-D-glucose(2-) <=> UDP-alpha-D-galactose | intracellular | 5.1.3.2 | NMBM04240196_0085 | -